One subsystem of 119856.8 (emmamglass/PATHGENN), a genome-scale metabolic model of Francisella tularensis subsp. tularensis: 6 reactions and 9 genes.
The model file names no subsystems; reactions are grouped by the subsystem or pathway that their identifiers have in BiGG, VMH, KEGG or MetaCyc, so a group may be only a fragment of its pathway.
Gene identifiers with a prefix, such as bamb:BAPNAU_0750, appear to be sequence matches in KEGG and can belong to other species.

- Bactoprenyl diphosphate + H2O -> Undecaprenylphosphate + Phosphate + 2 H+ in the cytosol. Undecaprenyl-diphosphate phosphohydrolase (EC 3.6.1.27), encoded by bamb:BAPNAU_0750 or lyz:DCE79_17135 or psed:DM292_00360.
- UDPMurAc(oyl-L-Ala-D-gamma-Glu-L-Lys-D-Ala-D-Ala) + Undecaprenylphosphate <-> MurAc(oyl-L-Ala-D-gamma-Glu-L-Lys-D-Ala-D-Ala)-diphospho- undecaprenol + UMP in the cytosol. Udpmurac(Oyl-L-Ala-D-Gamma-Glu-L-Lys-D-Ala-D-Ala):Undecaprenyl-Phosphate Phospho-N-Acetylmuramoyl-Pentapeptide-Transferase (EC 2.7.8.13), encoded by ftd:AS84_139.
- UDP-N-acetylmuramoyl-L-alanyl-D-glutamyl-6-carboxy-L-lysyl-D-alanyl- D-alanine + Undecaprenylphosphate <-> Undecaprenyl-diphospho-N-acetylmuramoyl-L-alanyl-D-glutamyl-meso-2-6-diaminopimeloyl-D-alanyl-D-alanine + UMP in the cytosol. Udp-N-Acetylmuramoyl-L-Alanyl-Gamma-D-Glutamyl-Meso-2,6-Diaminopimeloyl-D-Alanyl-D-Alanine:Undecaprenyl-Phosphate Phospho-N-Acetylmuramoyl-Pentapeptide-Transferase (EC 2.7.8.13), encoded by ftd:AS84_139.
- Undecaprenyl-diphospho-N-acetylmuramoyl-L-alanyl-D-glutamyl-meso-2-6-diaminopimeloyl-D-alanyl-D-alanine + UDP-N-acetylglucosamine <-> Undecaprenyl-diphospho-N-acetylmuramoyl--N-acetylglucosamine-L-ala-D-glu-meso-2-6-diaminopimeloyl-D-ala-D-ala + UDP in the cytosol. Udp-N-Acetyl-D-Glucosamine:Undecaprenyl-Diphospho-N-Acetylmuramoyl-L-Alanyl-Gamma-D-Glutamyl-Meso-2,6-Diaminopimeloyl-D-Alanyl-D-Alanine 4-Beta-N-Acetylglucosaminlytransferase (EC 2.4.1.227), encoded by lxy:O159_16300 or ftd:AS84_1322.
- UDP-N-acetylglucosamine + MurAc(oyl-L-Ala-D-gamma-Glu-L-Lys-D-Ala-D-Ala)-diphospho- undecaprenol <-> Undecaprenyl-diphospho-N-acetylmuramoyl-(N-acetylglucosamine)-L-alanyl-gamma-D-glutamyl-L-lysyl-D-alanyl-D-alanine + UDP in the cytosol. Udp-N-Acetyl-D-Glucosamine:N-Acetyl-Alpha-D-Muramyl(Oyl-L-Ala-Gamma-D-Glu-L-Lys-D-Ala-D-Ala)-Diphosphoundecaprenol 4-Beta-N-Acetylglucosaminlytransferase (EC 2.4.1.227), encoded by lxy:O159_16300 or ftd:AS84_1322.
- UDP-N-acetylmuramoyl-L-alanyl-D-glutamyl-L-lysine + ATP + Ala-Ala <-> UDP-N-acetylmuramoyl-L-alanyl-D-glutamyl-L-lysyl-D-alanyl-D-alanine + ADP + Phosphate + H+ in the cytosol. Udp-N-Acetylmuramoyl-L-Alanyl-D-Glutamyl-L-Lysine:Alanyl-D-Alanine Ligase (Adp-Forming) (EC 6.3.2.10), encoded by halk:CUU95_12670 or ftd:AS84_164 or net:Neut_0908.

Subsystem: Peptidoglycan biosynthesis